The Consensus Genome-Scale Metabolic Model of Yeast (hongzhonglu/digital_cell_course): Galactose metabolism
Organism: Saccharomyces cerevisiae S288C
5 reactions and 2 genes.

reaction | equation | compartment | EC | gene rule | PMID
r_1084: UTP-glucose-1-phosphate uridylyltransferase | D-glucose 1-phosphate + H+ + UTP <=> diphosphate + UDP-D-glucose | cytoplasm | 2.7.7.9 | YHL012W or UGP1 [YKL035W] | 7588797
r_4393: ATP:D-tagatose 6-phosphotransferase | ATP + D-tagatose => ADP + H+ + D-tagatofuranose 6-phosphate | cytoplasm | 2.7.1.101 | - | -
r_4394: D-tagatose 6-phosphate 4-epimerase | D-tagatofuranose 6-phosphate <=> D-fructose 6-phosphate | cytoplasm | - | - | -
r_4585: a-galactosidase (stachyose) | H2O + stachyose => D-galactose + raffinose | cytoplasm | 3.2.1.22 | - | -
r_4586: stachyose synthase | sucrose + stachyose => 2 raffinose | cytoplasm | 2.4.1.- | - | -

Genes: YHL012W, UGP1